1912894.3 (emmamglass/ProbioticsAndWomensHealth): fatty acid beta-oxidation II (peroxisome)
Organism: Bacteroides ovatus
3 reactions and 3 genes.
The model file names no subsystems; reactions are grouped by the subsystem or pathway that their identifiers have in BiGG, VMH, KEGG or MetaCyc, so a group may be only a fragment of its pathway.
Gene identifiers with a prefix, such as ctc:CTC_01387, appear to be sequence matches in KEGG and can belong to other species.

1. Acyl-Coa Oxidase (rxn35693_c), EC 1.3.3.6
   Hexanoyl-CoA + O2 → (2E)-Hexenoyl-CoA + H2O2  (cytosol)
   Genes: ctc:CTC_01387 or dml:Dmul_11600 or laj:A0128_11770

2. Acyl-Coa Oxidase (rxn35692_c), EC 1.3.3.6
   Myristoyl-CoA + O2 → (2E)-Tetradecenoyl-CoA + H2O2  (cytosol)
   Genes: dml:Dmul_11600 or laj:A0128_11770

3. Acyl-Coa Oxidase (rxn35691_c), EC 1.3.3.6
   O2 + Palmitoyl-CoA → (2E)-Hexadecenoyl-CoA + H2O2  (cytosol)
   Genes: dml:Dmul_11600 or laj:A0128_11770